Reactions with no subsystem in Levilactobacillus brevis (part 2 of 3)
Subsystem of Lactobacillus brevis strain ZG1 (Tjmoutinho/Lactobacillus), a genome-scale metabolic model of Levilactobacillus brevis. It holds 340 reactions and 215 genes.

107. stearoyl-cardiolipin synthase
   2 Phosphatidylglycerol dioctadecanoyl -> Glycerol + Stearoylcardiolipin (B. subtilis)  (cytosol)

108. Phospholipase A1 (phosphatidate, n-C18:0) (periplasm), EC 3.1.1.32
   H+ + ocdca + 2-octadecanoyl-sn-glycerol 3-phosphate -> H2O + 1,2-dioctadecanoyl-sn-glycerol 3-phosphate  (cytosol)

109. CDP-diacylglycerol synthetase (n-C18:0), EC 2.7.7.41
   CTP + 1,2-dioctadecanoyl-sn-glycerol 3-phosphate <-> PPi + H+ + CDP-1,2-dioctadecanoylglycerol  (cytosol)
   Genes: 1580_._170_._peg_._1943

110. diacylglycerol kinase (n-C18:0), EC 2.7.1.107
   ATP + 1,2-Diacyl-sn-glycerol dioctadecanoyl <-> ADP + 1,2-dioctadecanoyl-sn-glycerol 3-phosphate  (cytosol)
   Genes: 1580_._170_._peg_._1890

111. Lysophospholipase L1 (2-acylglycerophosphoglycerol, n-C14:1) (periplasm), EC 3.1.1.5
   H2O + 1-Acyl-sn-glycero-3-phosphoglycerol tetradec-7-enoyl <-> H+ + Glycerophosphoglycerol + tetradecenoate  (cytosol)
   Genes: 1580_._170_._peg_._431

112. Lysophospholipase L2 (2-acylglycerophosphoglycerol, n-C14:0), EC 3.1.1.5
   H2O + 2-Acyl-sn-glycero-3-phosphoglycerol tetradecanoyl <-> H+ + Glycerophosphoglycerol + Myristic acid  (cytosol)
   Genes: 1580_._170_._peg_._431

113. Lysophospholipase L2 (2-acylglycerophosphoglycerol, n-C18:1), EC 3.1.1.5
   H2O + 2-Acyl-sn-glycero-3-phosphoglycerol octadec-11-enoyl <-> H+ + Glycerophosphoglycerol + octadecenoate  (cytosol)
   Genes: 1580_._170_._peg_._431

114. Lysophospholipase L1 (2-acylglycerophosphoglycerol, n-C14:0) (periplasm), EC 3.1.1.5
   H2O + 1-Acyl-sn-glycero-3-phosphoglycerol tetradecanoyl <-> H+ + Glycerophosphoglycerol + Myristic acid  (cytosol)
   Genes: 1580_._170_._peg_._431

115. Lysophospholipase L1 (2-acylglycerophosphoglycerol, n-C18:1) (periplasm), EC 3.1.1.5
   H2O + 1-Acyl-sn-glycero-3-phosphoglycerol octadec-11-enoyl <-> H+ + Glycerophosphoglycerol + octadecenoate  (cytosol)
   Genes: 1580_._170_._peg_._431

116. Lysophospholipase L2 (2-acylglycerophosphoglycerol, n-C16:1), EC 3.1.1.5
   H2O + 2-Acyl-sn-glycero-3-phosphoglycerol hexadec-9-enoyl <-> H+ + Glycerophosphoglycerol + hexadecenoate  (cytosol)
   Genes: 1580_._170_._peg_._431

117. fatty-acid--CoA ligase (hexadecenoate), peroxisomal
   ATP + CoA + hexadecenoate -> PPi + AMP + Hexadecenoyl-CoA  (cytosol)
   Genes: 1580_._170_._peg_._266

118. fatty-acid--CoA ligase (octadecenoate)
   ATP + CoA + octadecenoate -> PPi + AMP + Octadecenoyl-CoA  (cytosol)
   Genes: 1580_._170_._peg_._266

119. anteisoheptadecanoyl-CDPdiacylglycerol-serine O-phosphatidyltransferase, EC 2.7.8.8
   L-Serine + CDP-1,2-dianteisoheptadecanoylglycerol -> CMP + 2 H+ + Dianteisoheptadecanoylphosphatidylserine  (cytosol)

120. anteisoheptadecanoyl-phosphatidylserine decarboxylase, EC 4.1.1.65
   2 H+ + Dianteisoheptadecanoylphosphatidylserine -> CO2 + Dianteisoheptadecanoylphosphatidylethanolamine  (cytosol)

121. 12-methyl-tetra-decanoyl-ACP:[acyl-carrier-protein] transferase, EC 2.3.1.0
   CoA + 2 H+ + 12-methyl-tetra-decanoyl-ACP <-> fa4coa + ACP  (cytosol)
   Genes: 1580_._170_._peg_._1443

122. 12-methyl-tridecanoyl-ACP:[acyl-carrier-protein] transferase, EC 2.3.1.0
   CoA + 2 H+ + 12-methyl-tridecanoyl-ACP <-> fa1coa + ACP  (cytosol)
   Genes: 1580_._170_._peg_._1443

123. 15-methyl-hexa-decanoyl-ACP:[acyl-carrier-protein] transferase, EC 2.3.1.0
   CoA + 2 H+ + 15-methyl-hexa-decanoyl-ACP <-> fa11coa + ACP  (cytosol)
   Genes: 1580_._170_._peg_._1443

124. 3-methylbutanoyl-CoA:[acyl-carrier-protein] transferase, EC 2.3.1.0
   Isovaleryl-CoA + ACP <-> CoA + H+ + isovaleryl-ACP  (cytosol)
   Genes: 1580_._170_._peg_._1443

125. 3-methylbutanoyl-ACP:malonyl-[acyl-carrier-protein] C-acyltransferase (decarboxylating), EC 2.3.1.0
   Malonyl-acyl-carrierprotein- + isovaleryl-ACP -> CO2 + ACP + 5-methyl-3-oxo-hexanoyl-ACP  (cytosol)
   Genes: 1580_._170_._peg_._1441 and 1580_._170_._peg_._1445

126. 5-methyl-3-oxo-hexanoyl-ACP:NADP+ oxidoreductase, EC 1.1.1.0
   NADPH + H+ + 5-methyl-3-oxo-hexanoyl-ACP -> NADP + 5-methyl-3-hydroxy-hexanoyl-ACP  (cytosol)

127. 5-methyl-3-hydroxy-hexanoyl-ACP hydro-lyase, EC 4.2.1.0
   5-methyl-3-hydroxy-hexanoyl-ACP -> H2O + 5-methyl-trans-hex-2-enoyl-ACP  (cytosol)

128. 5-methyl-trans-hex-2-enoyl-ACP:NAD+ oxidoreductase (A-specific), EC 1.3.1.0
   NADH + H+ + 5-methyl-trans-hex-2-enoyl-ACP -> NAD + 5-methyl-hexanoyl-ACP  (cytosol)
   Genes: 1580_._170_._peg_._1435

129. 5-methyl-hexanoyl-ACP:malonyl-[acyl-carrier-protein] C-acyltransferase (decarboxylating), EC 2.3.1.0
   Malonyl-acyl-carrierprotein- + 5-methyl-hexanoyl-ACP -> CO2 + ACP + 7-methyl-3-oxo-octanoyl-ACP  (cytosol)
   Genes: 1580_._170_._peg_._1441 and 1580_._170_._peg_._1445

130. 7-methyl-3-oxo-octanoyl-ACP:NADP+ oxidoreductase, EC 1.1.1.0
   NADPH + H+ + 7-methyl-3-oxo-octanoyl-ACP -> NADP + 7-methyl-3-hydroxy-octanoyl-ACP  (cytosol)

131. 7-methyl-3-hydroxy-octanoyl-ACP hydro-lyase, EC 4.2.1.0
   7-methyl-3-hydroxy-octanoyl-ACP -> H2O + 7-methyl-trans-oct-2-enoyl-ACP  (cytosol)

132. 7-methyl-trans-oct-2-enoyl-ACP:NAD+ oxidoreductase (A-specific), EC 1.3.1.0
   NADH + H+ + 7-methyl-trans-oct-2-enoyl-ACP -> NAD + 7-methyl-octanoyl-ACP  (cytosol)
   Genes: 1580_._170_._peg_._1435

133. 7-methyl-octanoyl-ACP:malonyl-[acyl-carrier-protein] C-acyltransferase (decarboxylating), EC 2.3.1.0
   Malonyl-acyl-carrierprotein- + 7-methyl-octanoyl-ACP -> CO2 + ACP + 9-methyl-3-oxo-decanoyl-ACP  (cytosol)
   Genes: 1580_._170_._peg_._1441 and 1580_._170_._peg_._1445

134. 9-methyl-3-oxo-decanoyl-ACP:NADP+ oxidoreductase, EC 1.1.1.0
   NADPH + H+ + 9-methyl-3-oxo-decanoyl-ACP -> NADP + 9-methyl-3-hydroxy-decanoyl-ACP  (cytosol)

135. 9-methyl-3-hydroxy-decanoyl-ACP hydro-lyase, EC 4.2.1.0
   9-methyl-3-hydroxy-decanoyl-ACP -> H2O + 9-methyl-trans-dec-2-enoyl-ACP  (cytosol)

136. 9-methyl-trans-dec-2-enoyl-ACP:NAD+ oxidoreductase (A-specific), EC 1.3.1.0
   NADH + H+ + 9-methyl-trans-dec-2-enoyl-ACP -> NAD + 9-methyl-decanoyl-ACP  (cytosol)
   Genes: 1580_._170_._peg_._1435

137. 9-methyl-decanoyl-ACP:malonyl-[acyl-carrier-protein] C-acyltransferase (decarboxylating), EC 2.3.1.0
   Malonyl-acyl-carrierprotein- + 9-methyl-decanoyl-ACP -> CO2 + ACP + 11-methyl-3-oxo-dodecanoyl-ACP  (cytosol)
   Genes: 1580_._170_._peg_._1441 and 1580_._170_._peg_._1445

138. 11-methyl-3-oxo-dodecanoyl-ACP:NADP+ oxidoreductase, EC 1.1.1.0
   NADPH + H+ + 11-methyl-3-oxo-dodecanoyl-ACP -> NADP + 11-methyl-3-hydroxy-dodecanoyl-ACP  (cytosol)

139. 11-methyl-3-hydroxy-dodecanoyl-ACP hydro-lyase, EC 4.2.1.0
   11-methyl-3-hydroxy-dodecanoyl-ACP -> H2O + 11-methyl-trans-dodec-2-enoyl-ACP  (cytosol)

140. 11-methyl-trans-dodec-2-enoyl-ACP:NAD+ oxidoreductase (A-specific), EC 1.3.1.0
   NADH + H+ + 11-methyl-trans-dodec-2-enoyl-ACP -> NAD + 11-methyl-dodecanoyl-ACP  (cytosol)
   Genes: 1580_._170_._peg_._1435

141. 11-methyl-dodecanoyl-ACP:malonyl-[acyl-carrier-protein] C-acyltransferase (decarboxylating), EC 2.3.1.0
   Malonyl-acyl-carrierprotein- + 11-methyl-dodecanoyl-ACP -> CO2 + ACP + 13-methyl-3-oxo-tetra-decanoyl-ACP  (cytosol)
   Genes: 1580_._170_._peg_._1441 and 1580_._170_._peg_._1445

142. 13-methyl-3-oxo-tetra-decanoyl-ACP:NADP+ oxidoreductase, EC 1.1.1.0
   NADPH + H+ + 13-methyl-3-oxo-tetra-decanoyl-ACP -> NADP + 13-methyl-3-hydroxy-tetra-decanoyl-ACP  (cytosol)

143. 13-methyl-3-hydroxy-tetra-decanoyl-ACP hydro-lyase, EC 4.2.1.0
   13-methyl-3-hydroxy-tetra-decanoyl-ACP -> H2O + 13-methyl-trans-tetra-dec-2-enoyl-ACP  (cytosol)

144. 13-methyl-trans-tetra-dec-2-enoyl-ACP:NAD+ oxidoreductase (A-specific), EC 1.3.1.0
   NADH + H+ + 13-methyl-trans-tetra-dec-2-enoyl-ACP -> NAD + 13-methyl-tetra-decanoyl-ACP  (cytosol)
   Genes: 1580_._170_._peg_._1435

145. 13-methyl-tetra-decanoyl-ACP:malonyl-[acyl-carrier-protein] C-acyltransferase (decarboxylating), EC 2.3.1.0
   Malonyl-acyl-carrierprotein- + 13-methyl-tetra-decanoyl-ACP -> CO2 + ACP + 15-methyl-3-oxo-hexa-decanoyl-ACP  (cytosol)
   Genes: 1580_._170_._peg_._1441 and 1580_._170_._peg_._1445

146. 15-methyl-3-oxo-hexa-decanoyl-ACP:NADP+ oxidoreductase, EC 1.1.1.0
   NADPH + H+ + 15-methyl-3-oxo-hexa-decanoyl-ACP -> NADP + 15-methyl-3-hydroxy-hexa-decanoyl-ACP  (cytosol)

147. 15-methyl-3-hydroxy-hexa-decanoyl-ACP hydro-lyase, EC 4.2.1.0
   15-methyl-3-hydroxy-hexa-decanoyl-ACP -> H2O + 15-methyl-trans-hexa-dec-2-enoyl-ACP  (cytosol)

148. 15-methyl-trans-hexa-dec-2-enoyl-ACP:NAD+ oxidoreductase (A-specific), EC 1.3.1.0
   NADH + H+ + 15-methyl-trans-hexa-dec-2-enoyl-ACP -> NAD + 15-methyl-hexa-decanoyl-ACP  (cytosol)
   Genes: 1580_._170_._peg_._1435

149. 4-methyl-3-oxo-hexanoyl-ACP:NADP+ oxidoreductase, EC 1.1.1.0
   NADPH + H+ + 4-methyl-3-oxo-hexanoyl-ACP -> NADP + 4-methyl-3-hydroxy-hexanoyl-ACP  (cytosol)

150. 4-methyl-3-hydroxy-hexanoyl-ACP hydro-lyase, EC 4.2.1.0
   4-methyl-3-hydroxy-hexanoyl-ACP -> H2O + 4-methyl-trans-hex-2-enoyl-ACP  (cytosol)

151. 4-methyl-trans-hex-2-enoyl-ACP:NAD+ oxidoreductase (A-specific), EC 1.3.1.0
   NADH + H+ + 4-methyl-trans-hex-2-enoyl-ACP -> NAD + 4-methyl-hexanoyl-ACP  (cytosol)
   Genes: 1580_._170_._peg_._1435

152. 4-methyl-hexanoyl-ACP:malonyl-[acyl-carrier-protein] C-acyltransferase (decarboxylating), EC 2.3.1.0
   Malonyl-acyl-carrierprotein- + 4-methyl-hexanoyl-ACP -> CO2 + ACP + 6-methyl-3-oxo-octanoyl-ACP  (cytosol)
   Genes: 1580_._170_._peg_._1441 and 1580_._170_._peg_._1445

153. 6-methyl-3-oxo-octanoyl-ACP:NADP+ oxidoreductase, EC 1.1.1.0
   NADPH + H+ + 6-methyl-3-oxo-octanoyl-ACP -> NADP + 6-methyl-3-hydroxy-octanoyl-ACP  (cytosol)

154. 6-methyl-3-hydroxy-octanoyl-ACP hydro-lyase, EC 4.2.1.0
   6-methyl-3-hydroxy-octanoyl-ACP -> H2O + 6-methyl-trans-oct-2-enoyl-ACP  (cytosol)

155. 6-methyl-trans-oct-2-enoyl-ACP:NAD+ oxidoreductase (A-specific), EC 1.3.1.0
   NADH + H+ + 6-methyl-trans-oct-2-enoyl-ACP -> NAD + 6-methyl-octanoyl-ACP  (cytosol)
   Genes: 1580_._170_._peg_._1435

156. 6-methyl-octanoyl-ACP:malonyl-[acyl-carrier-protein] C-acyltransferase (decarboxylating), EC 2.3.1.0
   Malonyl-acyl-carrierprotein- + 6-methyl-octanoyl-ACP -> CO2 + ACP + 8-methyl-3-oxo-decanoyl-ACP  (cytosol)
   Genes: 1580_._170_._peg_._1441 and 1580_._170_._peg_._1445

157. 8-methyl-3-oxo-decanoyl-ACP:NADP+ oxidoreductase, EC 1.1.1.0
   NADPH + H+ + 8-methyl-3-oxo-decanoyl-ACP -> NADP + 8-methyl-3-hydroxy-decanoyl-ACP  (cytosol)

158. 8-methyl-3-hydroxy-decanoyl-ACP hydro-lyase, EC 4.2.1.0
   8-methyl-3-hydroxy-decanoyl-ACP -> H2O + 8-methyl-trans-dec-2-enoyl-ACP  (cytosol)

159. 8-methyl-trans-dec-2-enoyl-ACP:NAD+ oxidoreductase (A-specific), EC 1.3.1.0
   NADH + H+ + 8-methyl-trans-dec-2-enoyl-ACP -> NAD + 8-methyl-decanoyl-ACP  (cytosol)
   Genes: 1580_._170_._peg_._1435

160. 8-methyl-decanoyl-ACP:malonyl-[acyl-carrier-protein] C-acyltransferase (decarboxylating), EC 2.3.1.0
   Malonyl-acyl-carrierprotein- + 8-methyl-decanoyl-ACP -> CO2 + ACP + 10-methyl-3-oxo-dodecanoyl-ACP  (cytosol)
   Genes: 1580_._170_._peg_._1441 and 1580_._170_._peg_._1445

161. 10-methyl-3-oxo-dodecanoyl-ACP:NADP+ oxidoreductase, EC 1.1.1.0
   NADPH + H+ + 10-methyl-3-oxo-dodecanoyl-ACP -> NADP + 10-methyl-3-hydroxy-dodecanoyl-ACP  (cytosol)

162. 10-methyl-3-hydroxy-dodecanoyl-ACP hydro-lyase, EC 4.2.1.0
   10-methyl-3-hydroxy-dodecanoyl-ACP -> H2O + 10-methyl-trans-dodec-2-enoyl-ACP  (cytosol)

163. 10-methyl-trans-dodec-2-enoyl-ACP:NAD+ oxidoreductase (A-specific), EC 1.3.1.0
   NADH + H+ + 10-methyl-trans-dodec-2-enoyl-ACP -> NAD + 10-methyl-dodecanoyl-ACP  (cytosol)
   Genes: 1580_._170_._peg_._1435

164. 10-methyl-dodecanoyl-ACP:malonyl-[acyl-carrier-protein] C-acyltransferase (decarboxylating), EC 2.3.1.0
   Malonyl-acyl-carrierprotein- + 10-methyl-dodecanoyl-ACP -> CO2 + ACP + 12-methyl-3-oxo-tetra-decanoyl-ACP  (cytosol)
   Genes: 1580_._170_._peg_._1441 and 1580_._170_._peg_._1445

165. 12-methyl-3-oxo-tetra-decanoyl-ACP:NADP+ oxidoreductase, EC 1.1.1.0
   NADPH + H+ + 12-methyl-3-oxo-tetra-decanoyl-ACP -> NADP + 12-methyl-3-hydroxy-tetra-decanoyl-ACP  (cytosol)

166. 12-methyl-3-hydroxy-tetra-decanoyl-ACP hydro-lyase, EC 4.2.1.0
   12-methyl-3-hydroxy-tetra-decanoyl-ACP -> H2O + 12-methyl-trans-tetra-dec-2-enoyl-ACP  (cytosol)

167. 12-methyl-trans-tetra-dec-2-enoyl-ACP:NAD+ oxidoreductase (A-specific), EC 1.3.1.0
   NADH + H+ + 12-methyl-trans-tetra-dec-2-enoyl-ACP -> NAD + 12-methyl-tetra-decanoyl-ACP  (cytosol)
   Genes: 1580_._170_._peg_._1435

168. 12-methyl-tetra-decanoyl-ACP:malonyl-[acyl-carrier-protein] C-acyltransferase (decarboxylating), EC 2.3.1.0
   Malonyl-acyl-carrierprotein- + 12-methyl-tetra-decanoyl-ACP -> CO2 + ACP + 14-methyl-3-oxo-hexa-decanoyl-ACP  (cytosol)
   Genes: 1580_._170_._peg_._1441 and 1580_._170_._peg_._1445

169. 14-methyl-3-oxo-hexa-decanoyl-ACP:NADP+ oxidoreductase, EC 1.1.1.0
   NADPH + H+ + 14-methyl-3-oxo-hexa-decanoyl-ACP -> NADP + 14-methyl-3-hydroxy-hexa-decanoyl-ACP  (cytosol)

170. 14-methyl-3-hydroxy-hexa-decanoyl-ACP hydro-lyase, EC 4.2.1.0
   14-methyl-3-hydroxy-hexa-decanoyl-ACP -> H2O + 14-methyl-trans-hexa-dec-2-enoyl-ACP  (cytosol)

171. 14-methyl-trans-hexa-dec-2-enoyl-ACP:NAD+ oxidoreductase (A-specific), EC 1.3.1.0
   NADH + H+ + 14-methyl-trans-hexa-dec-2-enoyl-ACP -> NAD + 14-methyl-hexa-decanoyl-ACP  (cytosol)
   Genes: 1580_._170_._peg_._1435

172. isohexadecanoyl-lipoteichoic acid synthesis (n=24), linked, unsubstituted, EC 2.7.8.12
   24 CDPglycerol + Diglucosyl-1,2 diisohexadecanoylglycerol <-> 24 CMP + 24 H+ + Isohexadecanoyllipoteichoic acid (n=24), linked, unsubstituted  (cytosol)
   Genes: 1580_._170_._peg_._1899 or 1580_._170_._peg_._734

173. isohexadecanoyl-lipoteichoic acid synthesis (n=24), unlinked, D-alanine substituted
   24 ATP + 24 D-Alanine + Isohexadecanoyllipoteichoic acid (n=24), linked, unsubstituted -> 24 PPi + 24 AMP + 48 H+ + Isohexadecanoyllipoteichoic acid (n=24), linked, D-alanine substituted  (cytosol)
   Genes: 1580_._170_._peg_._1922

174. isohexadecanoyl-lipoteichoic acid synthesis (n=24), linked, glucose substituted, EC 2.4.1.52
   24 UDP-glucose + Isohexadecanoyllipoteichoic acid (n=24), linked, unsubstituted <-> 24 UDP + Isohexadecanoyllipoteichoic acid (n=24), linked, glucose substituted  (cytosol)
   Genes: 1580_._170_._peg_._2066 or 1580_._170_._peg_._2067 or 1580_._170_._peg_._2068 or 1580_._170_._peg_._2072

175. (S,S)-Butane-2,3-diol:NAD+ oxidoreductase
   NAD + (S,S)-2,3-Butanediol <-> NADH + H+ + (S)-Acetoin  (cytosol)
   Genes: 1580_._170_._peg_._485

176. DNA replication
   -> DNA replication  (cytosol)
   Genes: (1580_._170_._peg_._2119 or 1580_._170_._peg_._2355) and 1580_._170_._peg_._1326 and 1580_._170_._peg_._1332 and 1580_._170_._peg_._1461 and 1580_._170_._peg_._1476 and 1580_._170_._peg_._1548 and 1580_._170_._peg_._1836 and 1580_._170_._peg_._1837 and 1580_._170_._peg_._1843 and 1580_._170_._peg_._1860 and 1580_._170_._peg_._1870 and 1580_._170_._peg_._1871 and 1580_._170_._peg_._1877 and 1580_._170_._peg_._1994 and 1580_._170_._peg_._2121 and 1580_._170_._peg_._2122 and 1580_._170_._peg_._2126 and 1580_._170_._peg_._2127 and 1580_._170_._peg_._645

177. ATP:guanidinoethyyl-methyl-phosphate phosphotransferase, EC 2.7.3.7
   ATP + Guanidinoethyl methyl phosphate <-> ADP + H+ + N'-Phosphoguanidinoethyl methyl phosphate  (cytosol)
   Genes: 1580_._170_._peg_._1232

178. O-Succinylbenzoyl-CoA 1,4-dihydroxy-2-naphthoate-lyase, EC 4.1.3.36
   Succinylbenzoyl-CoA -> CoA + 1-4-Dihydroxy-2-naphthoate  (cytosol)
   Genes: 1580_._170_._peg_._2283

179. ATP:D-ribose-5-phosphate 1-phosphotransferase, EC 2.7.1.18
   ATP + H+ + ribose-5-phosphate <-> ADP + Ribose 1,5-bisphosphate  (cytosol)
   Genes: 1580_._170_._peg_._1192

180. rxn03463, EC 2.4.99.8
   CMP-N-acetylneuraminate + GT1a <-> CMP + H+ + GQ1  (cytosol)
   Genes: 1580_._170_._peg_._1486

181. Acylneuraminyl hydrolase, EC 3.2.1.18
   Neu5Ac + GT1b <-> H2O + GQ1  (cytosol)
   Genes: 1580_._170_._peg_._81

182. Lactose galactohydrolase, EC 3.2.1.108, 3.2.1.23
   H2O + LACT <-> D-Glucose + Galactose  (cytosol)
   Genes: 1580_._170_._peg_._2194 or 1580_._170_._peg_._2195

183. Maltodextrin glucosidase (maltopentaose)
   H2O + Maltopentaose <-> D-Glucose + Maltotetraose  (cytosol)
   Genes: 1580_._170_._peg_._302

184. D-Glucose-1-phosphate:D-glucose-1-phosphate 6-phosphotransferase, EC 2.7.1.41
   2 H+ + 2 Glucose-1-phosphate <-> D-Glucose + D-glucose-1,6-biphosphate  (cytosol)
   Genes: 1580_._170_._peg_._1704 or 1580_._170_._peg_._2246 or 1580_._170_._peg_._990

185. Maltodextrin glucosidase (maltohexaose)
   H2O + Maltohexaose <-> D-Glucose + Maltopentaose  (cytosol)
   Genes: 1580_._170_._peg_._302

186. Maltodextrin glucosidase (maltotetraose)
   H2O + Maltotetraose <-> D-Glucose + Amylotriose  (cytosol)
   Genes: 1580_._170_._peg_._302

187. D-glucose aldose-ketose-isomerase, EC 5.3.1.5
   D-Glucose <-> D-Fructose  (cytosol)
   Genes: 1580_._170_._peg_._807 or 1580_._170_._peg_._1206

188. ATP:D-fructose 6-phosphotransferase, EC 2.7.1.1, 2.7.1.4
   ATP + D-Fructose <-> ADP + H+ + D-fructose-6-phosphate  (cytosol)
   Genes: 1580_._170_._peg_._280

189. ITP:D-fructose-6-phosphate 1-phosphotransferase, EC 2.7.1.11
   ITP + D-fructose-6-phosphate <-> H+ + IDP + D-fructose-1,6-bisphosphate  (cytosol)
   Genes: 1580_._170_._peg_._2378 or 1580_._170_._peg_._579

190. UTP:D-fructose-6-phosphate 1-phosphotransferase, EC 2.7.1.11
   UTP + D-fructose-6-phosphate <-> UDP + H+ + D-fructose-1,6-bisphosphate  (cytosol)
   Genes: 1580_._170_._peg_._2378 or 1580_._170_._peg_._579

191. ADP:D-fructose-6-phosphate 1-phosphotransferase, EC 2.7.1.146
   ADP + D-fructose-6-phosphate <-> AMP + 2 H+ + D-fructose-1,6-bisphosphate  (cytosol)
   Genes: 1580_._170_._peg_._2022 or 1580_._170_._peg_._369

192. CTP:D-fructose-6-phosphate 1-phosphotransferase, EC 2.7.1.11
   CTP + D-fructose-6-phosphate <-> H+ + CDP + D-fructose-1,6-bisphosphate  (cytosol)
   Genes: 1580_._170_._peg_._2378 or 1580_._170_._peg_._579

193. D-mannose-6-phosphate aldose-ketose-isomerase, EC 5.3.1.8
   D-mannose-6-phosphate <-> D-fructose-6-phosphate  (cytosol)
   Genes: 1580_._170_._peg_._624

194. D-glucose-6-phosphate aldose-ketose-isomerase, EC 5.3.1.9
   D-glucose-6-phosphate <-> D-fructose-6-phosphate  (cytosol)
   Genes: 1580_._170_._peg_._1206

195. beta-D-fructose-2,6-bisphosphate 2-phosphohydrolase, EC 3.1.3.46
   H2O + D-Fructose 2,6-bisphosphate <-> Phosphate + 2 H+ + D-fructose-6-phosphate  (cytosol)
   Genes: 1580_._170_._peg_._2082

196. Maltodextrin glucosidase (maltoheptaose)
   H2O + Maltoheptaose <-> D-Glucose + Maltohexaose  (cytosol)
   Genes: 1580_._170_._peg_._302

197. beta-glucosidase (methyl-alpha-D-glucoside), EC 3.2.1.21
   H2O + alpha-Methyl-D-glucoside <-> D-Glucose + Methanol  (cytosol)
   Genes: 1580_._170_._peg_._81

198. beta-glucosidase, EC 3.2.1.21
   H2O + beta-Methylglucoside <-> D-Glucose + Methanol  (cytosol)
   Genes: 1580_._170_._peg_._81

199. ATP:nucleoside-phosphate phosphotransferase, EC 2.7.4.4
   ATP + Nucleoside phosphate <-> ADP + NDP  (cytosol)
   Genes: 1580_._170_._peg_._1479

200. diacylglycerol kinase (n-C14:1), EC 2.7.1.107
   ATP + 1,2-Diacyl-sn-glycerol ditetradec-7-enoyl <-> ADP + 1,2-ditetradec-7-enoyl-sn-glycerol 3-phosphate  (cytosol)
   Genes: 1580_._170_._peg_._1890

201. CDP-diacylglycerol synthetase (n-C14:1), EC 2.7.7.41
   CTP + 1,2-ditetradec-7-enoyl-sn-glycerol 3-phosphate <-> PPi + H+ + CDP-1,2-ditetradec-7-enoylglycerol  (cytosol)
   Genes: 1580_._170_._peg_._1943

202. NADH dehydrogenase (menaquinone-8 & 0 protons), EC 1.6.5.3
   NADH + H+ + Menaquinone 8 -> NAD + Menaquinol 8  (cytosol)
   Genes: 1580_._170_._peg_._1694

203. quinone reductase, EC 1.6.5.2, 1.6.5.3
   NADH + H+ + 2-Demethylmenaquinone 8 <-> NAD + 2-Demethylmenaquinol 8  (cytosol)
   Genes: 1580_._170_._peg_._1694

204. ATP:sedoheptulose 1-phosphotransferase, EC 2.7.1.3
   ATP + Volemulose <-> ADP + Sedoheptulose 1-phosphate  (cytosol)
   Genes: 1580_._170_._peg_._530

205. reduced-riboflavin:NAD+ oxidoreductase, EC 1.5.1.30, 1.5.1.41
   NADH + 2 H+ + Riboflavin <-> NAD + Reduced riboflavin  (cytosol)
   Genes: 1580_._170_._peg_._1489

206. 2-Acetolactate carboxy-lyase, EC 4.1.1.5
   H+ + ALCTT -> CO2 + ACTN  (cytosol)
   Genes: 1580_._170_._peg_._934

207. NAD kinase (dTTP), EC 2.7.1.23
   NAD + TTP <-> NADP + H+ + dTDP  (cytosol)
   Genes: 1580_._170_._peg_._889

208. methionyl aminopeptidase
   H2O + gly-pro-L -> Glycine + L-Proline  (cytosol)
   Genes: (1580_._170_._peg_._127 or 1580_._170_._peg_._43) or 1580_._170_._peg_._1493

209. FACOAL150(anteiso), EC 6.2.1.3
   ATP + CoA + fa4 -> PPi + AMP + fa4coa  (cytosol)
   Genes: 1580_._170_._peg_._266

210. lactate oxidation, EC 1.1.2.3
   L-Lactate + Ubiquinone-8 -> Pyruvate + Ubiquinol-8  (cytosol)
   Genes: 1580_._170_._peg_._2006 or 1580_._170_._peg_._903

211. 2-Acetolactate pyruvate-lyase (carboxylating), EC 2.2.1.6
   TPP + ALCTT <-> Pyruvate + 2-Hydroxyethyl-ThPP  (cytosol)
   Genes: 1580_._170_._peg_._935

212. isopentadecanoyl-Diacylglycerol kinase, EC 2.7.1.107
   ATP + 1,2-Diisopentadecanoyl-sn-glycerol <-> ADP + 1,2-diisopentadecanoyl-sn-glycerol 3-phosphate  (cytosol)
   Genes: 1580_._170_._peg_._1890

213. isopentadecanoyl-phosphatidate cytidylyltransferase, EC 2.7.7.41
   CTP + 1,2-diisopentadecanoyl-sn-glycerol 3-phosphate <-> PPi + H+ + CDP-1,2-diisopentadecanoylglycerol  (cytosol)
   Genes: 1580_._170_._peg_._1943

214. Biuret amidohydrolase, EC 3.5.1.84
   H2O + H+ + Biuret <-> CO2 + NH3 + Urea  (cytosol)
   Genes: 1580_._170_._peg_._110 or 1580_._170_._peg_._2011

215. diacylglycerol kinase (n-C18:1), EC 2.7.1.107
   ATP + 1,2-Diacyl-sn-glycerol dioctadec-11-enoyl <-> ADP + 1,2-dioctadec-11-enoyl-sn-glycerol 3-phosphate  (cytosol)
   Genes: 1580_._170_._peg_._1890

216. CDP-diacylglycerol synthetase (n-C18:1), EC 2.7.7.41
   CTP + 1,2-dioctadec-11-enoyl-sn-glycerol 3-phosphate <-> PPi + H+ + CDP-1,2-dioctadec-11-enoylglycerol  (cytosol)
   Genes: 1580_._170_._peg_._1943

217. diacylglycerol kinase (n-C16:0), EC 2.7.1.107
   ATP + 1,2-Diacyl-sn-glycerol dihexadecanoyl <-> ADP + 1,2-dihexadecanoyl-sn-glycerol 3-phosphate  (cytosol)
   Genes: 1580_._170_._peg_._1890

218. CDP-diacylglycerol synthetase (n-C16:0), EC 2.7.7.41
   CTP + 1,2-dihexadecanoyl-sn-glycerol 3-phosphate <-> PPi + H+ + CDP-1,2-dihexadecanoylglycerol  (cytosol)
   Genes: 1580_._170_._peg_._1943

219. 14-methyl-trans-pentadec-2-enoyl-ACP:NAD+ oxidoreductase (A-specific), EC 1.3.1.0
   NADH + H+ + 14-methyl-trans-pentadec-2-enoyl-ACP -> NAD + 14-methyl-pentadecanoyl-ACP  (cytosol)
   Genes: 1580_._170_._peg_._1435

220. Undecaprenyl-diphospho-N-acetylmuramoyl-(N-acetylglucosamine)-, EC 6.3.1.2
   ATP + NH3 + Undecaprenyl-diphospho-N-acetylmuramoyl-(N-acetylglucosamine)-L-alanyl-D-glutamyl-L-lysyl-D-alanyl-D-alanine -> ADP + Phosphate + H+ + Undecaprenyl-diphospho-N-acetylmuramoyl-(N-acetylglucosamine)-L-alanyl-D-glutaminyl-L-lysyl-D-alanyl-D-alanine  (cytosol)
   Genes: 1580_._170_._peg_._1501

221. 10-methyl-trans-undec-2-enoyl-ACP:NAD+ oxidoreductase (A-specific), EC 1.3.1.0
   NADH + H+ + 10-methyl-trans-undec-2-enoyl-ACP -> NAD + 10-methyl-undecanoyl-ACP  (cytosol)
   Genes: 1580_._170_._peg_._1435

222. 10-methyl-undecanoyl-ACP:malonyl-[acyl-carrier-protein] C-acyltransferase (decarboxylating), EC 2.3.1.0
   Malonyl-acyl-carrierprotein- + 10-methyl-undecanoyl-ACP -> CO2 + ACP + 12-methyl-3-oxo-tridecanoyl-ACP  (cytosol)
   Genes: 1580_._170_._peg_._1441 and 1580_._170_._peg_._1445

223. 6-methyl-trans-hept-2-enoyl-ACP:NAD+ oxidoreductase (A-specific), EC 1.3.1.0
   NADH + H+ + 6-methyl-trans-hept-2-enoyl-ACP -> NAD + 6-methyl-heptanoyl-ACP  (cytosol)
   Genes: 1580_._170_._peg_._1435

224. 6-methyl-heptanoyl-ACP:malonyl-[acyl-carrier-protein] C-acyltransferase (decarboxylating), EC 2.3.1.0
   Malonyl-acyl-carrierprotein- + 6-methyl-heptanoyl-ACP -> CO2 + ACP + 8-methyl-3-oxo-nonanoyl-ACP  (cytosol)
   Genes: 1580_._170_._peg_._1441 and 1580_._170_._peg_._1445

225. guanylate kinase (GMP:dATP)
   H+ + dATP + GMP <-> GDP + dADP  (cytosol)
   Genes: 1580_._170_._peg_._1479

226. rxn03282, EC 1.1.1.1
   NAD + 5beta-Cholestane-3alpha,7alpha,26-triol <-> NADH + H+ + 3alpha,7alpha-Dihydroxy-5beta-cholestan-26-al  (cytosol)
   Genes: 1580_._170_._peg_._1529 or 1580_._170_._peg_._1626 or 1580_._170_._peg_._1768 or 1580_._170_._peg_._2205 or 1580_._170_._peg_._2235

227. Isomaltose 6-alpha-D-glucanohydrolase, EC 3.2.1.10
   H2O + Brachiose -> 2 D-Glucose  (cytosol)
   Genes: 1580_._170_._peg_._302

228. RNA transcription
   -> RNA transcription  (cytosol)
   Genes: 1580_._170_._peg_._1462 and 1580_._170_._peg_._1884 and 1580_._170_._peg_._1937 and 1580_._170_._peg_._2097 and 1580_._170_._peg_._2098 and 1580_._170_._peg_._2129 and 1580_._170_._peg_._584 and 1580_._170_._peg_._585 and 1580_._170_._peg_._616

229. Lysophospholipase L1 (2-acylglycerophosphotidate, n-C14:1) (periplasm), EC 3.1.1.5
   H2O + 1-tetradec-7-enoyl-sn-glycerol 3-phosphate -> 2 H+ + Glycerol-3-phosphate + tetradecenoate  (cytosol)
   Genes: 1580_._170_._peg_._431

230. N-Methylhexanamide amidohydrolase, EC 3.5.1.39
   H2O + N-Methylhexanamide <-> Methanamine + Hexanoate  (cytosol)
   Genes: 1580_._170_._peg_._1139

231. alpha-D-Hexose 1-phosphate 1,6-phosphomutase, EC 5.4.2.2
   alpha-D-Hexose 1-phosphate <-> alpha-D-Hexose 6-phosphate  (cytosol)
   Genes: 1580_._170_._peg_._2376 or 1580_._170_._peg_._47

232. aminopeptidase, EC 3.4.13.18
   H2O + Ala-Leu -> L-Alanine + L-Leucine  (cytosol)
   Genes: (1580_._170_._peg_._127 or 1580_._170_._peg_._43) or 1580_._170_._peg_._1493

233. isotetradecanoyl-lipoteichoic acid synthesis (n=24), linked, unsubstituted, EC 2.7.8.12
   24 CDPglycerol + Diglucosyl-1,2 diisotetradecanoylglycerol <-> 24 CMP + 24 H+ + Isotetradecanoyllipoteichoic acid (n=24), linked, unsubstituted  (cytosol)
   Genes: 1580_._170_._peg_._1899 or 1580_._170_._peg_._734